One subsystem of AGORA2 Streptococcus pneumoniae 2009, a genome-scale metabolic model of Streptococcus pneumoniae 2009, version 2.01: 8 reactions and 1 gene.

1. a-galactosidase (melibiose), EC 3.2.1.22
   H2O + Melibiose → D-Galactose + D-glucose  (cytosol)
   Genes: D058_RS23485

2. a-galactosidase (stachyose), EC 3.2.1.22
   H2O + Stachyose ⇌ D-Galactose + Raffinose  (cytosol)
   Genes: D058_RS23485

3. Raffinose galactohydrolase, EC 3.2.1.22
   H2O + Raffinose → D-Galactose + Sucrose  (cytosol)
   Genes: D058_RS23485

4. sucrose hydrolyzing enzyme, EC 3.2.1.26
   H2O + Sucrose → D-Fructose + D-glucose  (cytosol)

5. Inulin degradation by beta-2->1-fructanase
   29 H2O + Chicory inulin → 29 D-Fructose + D-glucose  (cytosol)

6. Beta-2-1 fructan degradation, extracellular, EC 3.2.1.65
   2 H2O + Kestose (2 fru, 1 glc inulin-type fructo-oligosaccharide) → 2 D-Fructose + D-glucose  (extracellular space)

7. Beta-2-1 fructan degradation, extracellular, EC 3.2.1.65
   4 H2O + Kestopentaose (4 fru, 1 glc inulin-type fructo-oligosaccharide) → 4 D-Fructose + D-glucose  (extracellular space)

8. Beta-2-1 fructan degradation, extracellular, EC 3.2.1.65
   3 H2O + Kestotetraose (3 fru, 1 glc inulin-type fructo-oligosaccharide) → 3 D-Fructose + D-glucose  (extracellular space)

Subsystem: Plant polysaccharide degradation